iUMNK88_1353 (pascalaldo/bigg_models_data): Transport, Inner Membrane (part 2 of 2)
Organism: an organism or community that the file does not name
333 reactions and 244 genes.

reaction | equation | compartment | EC | gene rule | PMID
hexanoate transport via proton symport, reversible (periplasm) | H+ [periplasm] + Hexanoate (n-C6:0) [periplasm] ⇌ Hexanoate (n-C6:0) [cytosol] + H+ [cytosol] | several | - | UMNK88_2772 | -
L-histidine transport via ABC system (periplasm) | ATP [cytosol] + L-Histidine [periplasm] + H2O [cytosol] → L-Histidine [cytosol] + Phosphate [cytosol] + ADP [cytosol] + H+ [cytosol] | several | 3.6.3.21 | UMNK88_2860 and UMNK88_2858 and UMNK88_2857 and UMNK88_2859 | -
L-histidine reversible transport via proton symport (periplasm) | H+ [periplasm] + L-Histidine [periplasm] ⇌ L-Histidine [cytosol] + H+ [cytosol] | several | - | UMNK88_110 | -
L-homoserineserine efflux via proton symport | H+ [periplasm] + L-Homoserine [cytosol] → H+ [cytosol] + L-Homoserine [periplasm] | several | - | UMNK88_853 or UMNK88_4637 | -
3-(3-hydroxyphenyl)propionate transport via proton symport, reversible (periplasm) | H+ [periplasm] + 3-(3-hydroxy-phenyl)propionate [periplasm] ⇌ 3-(3-hydroxy-phenyl)propionate [cytosol] + H+ [cytosol] | several | - | UMNK88_403 | -
Hypoxanthine transport (periplasm) | Hypoxanthine [periplasm] ⇌ Hypoxanthine [cytosol] | several | - | - | -
L-isoleucine transport via ABC system (periplasm) | ATP [cytosol] + H2O [cytosol] + L-Isoleucine [periplasm] → ADP [cytosol] + L-Isoleucine [cytosol] + H+ [cytosol] + Phosphate [cytosol] | several | - | UMNK88_4223 and UMNK88_4224 and UMNK88_4226 and UMNK88_4230 and UMNK88_4225 | -
L-isoleucine reversible transport via proton symport (periplasm) | H+ [periplasm] + L-Isoleucine [periplasm] ⇌ L-Isoleucine [cytosol] + H+ [cytosol] | several | - | UMNK88_451 | -
Indole transport via proton symport, reversible (periplasm) | H+ [periplasm] + Indole [periplasm] ⇌ Indole [cytosol] + H+ [cytosol] | several | - | UMNK88_3921 | -
Na+/myo-inositol symporter (periplasm) | Sodium [periplasm] + myo-Inositol [periplasm] → myo-Inositol [cytosol] + Sodium [cytosol] | several | - | UMNK88_4489 | -
inosine transport in via proton symport (periplasm) | H+ [periplasm] + Inosine [periplasm] → Inosine [cytosol] + H+ [cytosol] | several | - | UMNK88_3663 | -
inosine transport in via proton symport, reversible (periplasm) | H+ [periplasm] + Inosine [periplasm] ⇌ Inosine [cytosol] + H+ [cytosol] | several | - | UMNK88_3007 | -
isethionate transport via ABC system (periplasm) | Isethionic acid [periplasm] + ATP [cytosol] + H2O [cytosol] → Isethionic acid [cytosol] + ADP [cytosol] + H+ [cytosol] + Phosphate [cytosol] | several | - | (UMNK88_415 and UMNK88_416 and UMNK88_417) or (UMNK88_1091 and UMNK88_1088 and UMNK88_1089) | -
KDO(2)-lipid IV A transport via ABC system (periplasm) | ATP [cytosol] + KDO(2)-lipid IV(A) [cytosol] + H2O [cytosol] → ADP [cytosol] + KDO(2)-lipid IV(A) [periplasm] + H+ [cytosol] + Phosphate [cytosol] | several | - | UMNK88_1067 | -
L-lactate reversible transport via proton symport (periplasm) | H+ [periplasm] + L-Lactate [periplasm] ⇌ L-Lactate [cytosol] + H+ [cytosol] | several | - | UMNK88_3724 | -
L-alanyl-D-glutamate transport in via proton symport (periplasm) | L-alanine-D-glutamate [periplasm] + H+ [periplasm] → L-alanine-D-glutamate [cytosol] + H+ [cytosol] | several | - | UMNK88_2094 or UMNK88_4271 or UMNK88_4996 or UMNK88_745 | -
L-alanyl-L-glutamate transport in via proton symport (periplasm) | H+ [periplasm] + L-alanine-L-glutamate [periplasm] → L-alanine-L-glutamate [cytosol] + H+ [cytosol] | several | - | UMNK88_2094 or UMNK88_4271 or UMNK88_4996 or UMNK88_745 | -
L-leucine transport via ABC system (periplasm) | L-Leucine [periplasm] + ATP [cytosol] + H2O [cytosol] → L-Leucine [cytosol] + ADP [cytosol] + H+ [cytosol] + Phosphate [cytosol] | several | - | (UMNK88_4223 and UMNK88_4224 and UMNK88_4226 and UMNK88_4230 and UMNK88_4225) or (UMNK88_4223 and UMNK88_4224 and UMNK88_4226 and UMNK88_4227 and UMNK88_4225) | -
L-leucine reversible transport via proton symport (periplasm) | H+ [periplasm] + L-Leucine [periplasm] ⇌ L-Leucine [cytosol] + H+ [cytosol] | several | - | UMNK88_451 | -
Lipoate transport via proton symport (periplasm) | H+ [periplasm] + Lipoate [periplasm] → Lipoate [cytosol] + H+ [cytosol] | several | - | - | -
L-Lyxose transport via proton symport (periplasm) | H+ [periplasm] + L-Lyxose [periplasm] → L-Lyxose [cytosol] + H+ [cytosol] | several | - | UMNK88_4743 | -
D-Malate transport via proton symport (2 H) (periplasm) | 2 H+ [periplasm] + D-Malate [periplasm] → D-Malate [cytosol] + 2 H+ [cytosol] | several | - | UMNK88_4307 | -
maltohexaose transport via ABC system (periplasm) | ATP [cytosol] + Maltohexaose [periplasm] + H2O [cytosol] → Maltohexaose [cytosol] + ADP [cytosol] + H+ [cytosol] + Phosphate [cytosol] | several | - | UMNK88_4888 and UMNK88_4887 and UMNK88_4886 and UMNK88_4889 | -
maltopentaose transport via ABC system (periplasm) | ATP [cytosol] + Maltopentaose [periplasm] + H2O [cytosol] → ADP [cytosol] + Maltopentaose [cytosol] + H+ [cytosol] + Phosphate [cytosol] | several | - | UMNK88_4888 and UMNK88_4887 and UMNK88_4886 and UMNK88_4889 | -
Maltotriose transport via ABC system (periplasm) | Maltotriose [periplasm] + ATP [cytosol] + H2O [cytosol] → Maltotriose [cytosol] + ADP [cytosol] + H+ [cytosol] + Phosphate [cytosol] | several | 3.6.3 | UMNK88_4888 and UMNK88_4887 and UMNK88_4886 and UMNK88_4889 | -
maltotetraose transport via ABC system (periplasm) | ATP [cytosol] + Maltotetraose [periplasm] + H2O [cytosol] → Maltotetraose [cytosol] + ADP [cytosol] + H+ [cytosol] + Phosphate [cytosol] | several | 3.6.3 | UMNK88_4888 and UMNK88_4887 and UMNK88_4886 and UMNK88_4889 | -
maltose transport via ABC system (periplasm) | Maltose [periplasm] + ATP [cytosol] + H2O [cytosol] → ADP [cytosol] + Maltose [cytosol] + H+ [cytosol] + Phosphate [cytosol] | several | 3.6.3.19 | UMNK88_4888 and UMNK88_4887 and UMNK88_4886 and UMNK88_4889 | -
maltose transport via PEP:Pyr PTS (periplasm) | Maltose [periplasm] + Phosphoenolpyruvate [cytosol] → Pyruvate [cytosol] + Maltose 6'-phosphate [cytosol] | several | - | UMNK88_3019 and UMNK88_2080 and UMNK88_3017 and UMNK88_3018 | -
Mannose-6-phosphate transport via phosphate antiport (periplasm) | D-Mannose 6-phosphate [periplasm] + 2 Phosphate [cytosol] → D-Mannose 6-phosphate [cytosol] + 2 Phosphate [periplasm] | several | - | UMNK88_4475 | -
2-O-alpha-mannosyl-D-glycerate transport via PEP:Pyr PTS (periplasm) | 2(alpha-D-Mannosyl)-D-glycerate [periplasm] + Phosphoenolpyruvate [cytosol] → Pyruvate [cytosol] + 2(alpha-D-Mannosyl-6-phosphate)-D-glycerate [cytosol] | several | - | UMNK88_767 and UMNK88_3017 and UMNK88_3018 | -
D-mannose transport via PEP:Pyr PTS (periplasm) | Phosphoenolpyruvate [cytosol] + D-Mannose [periplasm] → D-Mannose 6-phosphate [cytosol] + Pyruvate [cytosol] | several | - | UMNK88_2287 and UMNK88_2288 and UMNK88_2289 and UMNK88_3017 and UMNK88_3018 | -
Methanol reversible transport via diffusion (periplasm) | Methanol [periplasm] ⇌ Methanol [cytosol] | several | - | none (spontaneous) | -
D-methionine transport via ABC system (periplasm) | ATP [cytosol] + H2O [cytosol] + D-Methionine [periplasm] → D-Methionine [cytosol] + ADP [cytosol] + H+ [cytosol] + Phosphate [cytosol] | several | - | UMNK88_204 and UMNK88_205 and UMNK88_203 | -
L-methionine S-oxide transport via ABC system (periplasm) | L-Methionine Sulfoxide [periplasm] + ATP [cytosol] + H2O [cytosol] → L-Methionine Sulfoxide [cytosol] + ADP [cytosol] + H+ [cytosol] + Phosphate [cytosol] | several | - | - | -
L-methionine R-oxide transport via ABC system (periplasm) | ATP [cytosol] + L-methionine-R-sulfoxide [periplasm] + H2O [cytosol] → L-methionine-R-sulfoxide [cytosol] + ADP [cytosol] + H+ [cytosol] + Phosphate [cytosol] | several | - | - | -
L-methionine transport via ABC system (periplasm) | L-Methionine [periplasm] + ATP [cytosol] + H2O [cytosol] → L-Methionine [cytosol] + Phosphate [cytosol] + ADP [cytosol] + H+ [cytosol] | several | - | UMNK88_204 and UMNK88_205 and UMNK88_203 | -
mannitol transport via PEP:Pyr PTS (periplasm) | Phosphoenolpyruvate [cytosol] + D-Mannitol [periplasm] → Pyruvate [cytosol] + D-Mannitol 1-phosphate [cytosol] | several | - | UMNK88_4385 and UMNK88_3017 and UMNK88_3018 | -
manganese (Mn+2) transport in via proton symport (periplasm) | Mn2+ [periplasm] + H+ [periplasm] → Mn2+ [cytosol] + H+ [cytosol] | several | - | UMNK88_2991 | -
methanesulfonate transport via ABC system (periplasm) | ATP [cytosol] + methanesulfonate [periplasm] + H2O [cytosol] → H+ [cytosol] + methanesulfonate [cytosol] + ADP [cytosol] + Phosphate [cytosol] | several | - | UMNK88_1091 and UMNK88_1088 and UMNK88_1089 | -
Nicotinic acid uptake (periplasm) | Nicotinate [periplasm] → Nicotinate [cytosol] | several | - | - | -
NMN permease (periplasm) | NMN [periplasm] → NMN [cytosol] | several | - | UMNK88_790 | -
NMN transport via NMN glycohydrolase (periplasm) | NMN [periplasm] + H2O [cytosol] → Nicotinamide [cytosol] + alpha-D-Ribose 5-phosphate [cytosol] + H+ [cytosol] | several | 3.2.2.14 | - | -
Orotate transport via proton symport (2 H) (periplasm) | 2 H+ [periplasm] + Orotate [periplasm] → 2 H+ [cytosol] + Orotate [cytosol] | several | - | UMNK88_4307 | -
phosphatidate transport via ABC system (n-C12:0, periplasm) | ATP [cytosol] + H2O [cytosol] + 1,2-didodecanoyl-sn-glycerol 3-phosphate [cytosol] → ADP [cytosol] + 1,2-didodecanoyl-sn-glycerol 3-phosphate [periplasm] + H+ [cytosol] + Phosphate [cytosol] | several | - | UMNK88_1067 | -
phosphatidate transport via ABC system (n-C14:0, periplasm) | 1,2-ditetradecanoyl-sn-glycerol 3-phosphate [cytosol] + ATP [cytosol] + H2O [cytosol] → 1,2-ditetradecanoyl-sn-glycerol 3-phosphate [periplasm] + ADP [cytosol] + H+ [cytosol] + Phosphate [cytosol] | several | - | UMNK88_1067 | -
phosphatidate transport via ABC system (n-C14:1, periplasm) | ATP [cytosol] + H2O [cytosol] + 1,2-ditetradec-7-enoyl-sn-glycerol 3-phosphate [cytosol] → 1,2-ditetradec-7-enoyl-sn-glycerol 3-phosphate [periplasm] + ADP [cytosol] + H+ [cytosol] + Phosphate [cytosol] | several | - | UMNK88_1067 | -
phosphatidate transport via ABC system (n-C16:0, periplasm) | 1,2-dihexadecanoyl-sn-glycerol 3-phosphate [cytosol] + ATP [cytosol] + H2O [cytosol] → ADP [cytosol] + 1,2-dihexadecanoyl-sn-glycerol 3-phosphate [periplasm] + H+ [cytosol] + Phosphate [cytosol] | several | - | UMNK88_1067 | -
phosphatidate transport via ABC system (n-C16:1, periplasm) | 1,2-dihexadec-9-enoyl-sn-glycerol 3-phosphate [cytosol] + ATP [cytosol] + H2O [cytosol] → 1,2-dihexadec-9-enoyl-sn-glycerol 3-phosphate [periplasm] + ADP [cytosol] + H+ [cytosol] + Phosphate [cytosol] | several | - | UMNK88_1067 | -
phosphatidate transport via ABC system (n-C18:0, periplasm) | ATP [cytosol] + 1,2-dioctadecanoyl-sn-glycerol 3-phosphate [cytosol] + H2O [cytosol] → 1,2-dioctadecanoyl-sn-glycerol 3-phosphate [periplasm] + ADP [cytosol] + H+ [cytosol] + Phosphate [cytosol] | several | - | UMNK88_1067 | -
phosphatidate transport via ABC system (n-C18:1, periplasm) | 1,2-dioctadec-11-enoyl-sn-glycerol 3-phosphate [cytosol] + ATP [cytosol] + H2O [cytosol] → 1,2-dioctadec-11-enoyl-sn-glycerol 3-phosphate [periplasm] + ADP [cytosol] + H+ [cytosol] + Phosphate [cytosol] | several | - | UMNK88_1067 | -
phenylacetaldehyde reversible transport via proton symport (periplasm) | H+ [periplasm] + Phenylacetaldehyde [periplasm] ⇌ Phenylacetaldehyde [cytosol] + H+ [cytosol] | several | - | - | -
phosphatidylethanolamine transport via ABC system (n-C12:0, periplasm) | phosphatidylethanolamine (didodecanoyl, n-C12:0) [cytosol] + ATP [cytosol] + H2O [cytosol] → phosphatidylethanolamine (didodecanoyl, n-C12:0) [periplasm] + ADP [cytosol] + H+ [cytosol] + Phosphate [cytosol] | several | - | UMNK88_1067 | -
phosphatidylethanolamine transport via ABC system (n-C14:0, periplasm) | phosphatidylethanolamine (ditetradecanoyl, n-C14:0) [cytosol] + ATP [cytosol] + H2O [cytosol] → phosphatidylethanolamine (ditetradecanoyl, n-C14:0) [periplasm] + ADP [cytosol] + H+ [cytosol] + Phosphate [cytosol] | several | - | UMNK88_1067 | -
phosphatidylethanolamine transport via ABC system (n-C14:1, periplasm) | ATP [cytosol] + phosphatidylethanolamine (ditetradec-7-enoyl, n-C14:1) [cytosol] + H2O [cytosol] → phosphatidylethanolamine (ditetradec-7-enoyl, n-C14:1) [periplasm] + ADP [cytosol] + H+ [cytosol] + Phosphate [cytosol] | several | - | UMNK88_1067 | -
phosphatidylethanolamine transport via ABC system (n-C16:0, periplasm) | ATP [cytosol] + phosphatidylethanolamine (dihexadecanoyl, n-C16:0) [cytosol] + H2O [cytosol] → phosphatidylethanolamine (dihexadecanoyl, n-C16:0) [periplasm] + ADP [cytosol] + H+ [cytosol] + Phosphate [cytosol] | several | - | UMNK88_1067 | -
phosphatidylethanolamine transport via ABC system (n-C16:1, periplasm) | ATP [cytosol] + phosphatidylethanolamine (dihexadec-9enoyl, n-C16:1) [cytosol] + H2O [cytosol] → ADP [cytosol] + phosphatidylethanolamine (dihexadec-9enoyl, n-C16:1) [periplasm] + H+ [cytosol] + Phosphate [cytosol] | several | - | UMNK88_1067 | -
phosphatidylethanolamine transport via ABC system (n-C18:0, periplasm) | ATP [cytosol] + H2O [cytosol] + phosphatidylethanolamine (dioctadecanoyl, n-C18:0) [cytosol] → phosphatidylethanolamine (dioctadecanoyl, n-C18:0) [periplasm] + ADP [cytosol] + H+ [cytosol] + Phosphate [cytosol] | several | - | UMNK88_1067 | -
phosphatidylethanolamine transport via ABC system (n-C18:1, periplasm) | phosphatidylethanolamine (dioctadec-11-enoyl, n-C18:1) [cytosol] + ATP [cytosol] + H2O [cytosol] → phosphatidylethanolamine (dioctadec-11-enoyl, n-C18:1) [periplasm] + ADP [cytosol] + H+ [cytosol] + Phosphate [cytosol] | several | - | UMNK88_1067 | -
phosphatidylglycerol transport via ABC system (n-C12:0, periplasm) | ATP [cytosol] + H2O [cytosol] + Phosphatidylglycerol (didodecanoyl, n-C12:0) [cytosol] → Phosphatidylglycerol (didodecanoyl, n-C12:0) [periplasm] + H+ [cytosol] + ADP [cytosol] + Phosphate [cytosol] | several | - | UMNK88_1067 | -
phosphatidylglycerol transport via ABC system (n-C14:0, periplasm) | Phosphatidylglycerol (ditetradecanoyl, n-C14:0) [cytosol] + ATP [cytosol] + H2O [cytosol] → H+ [cytosol] + Phosphatidylglycerol (ditetradecanoyl, n-C14:0) [periplasm] + ADP [cytosol] + Phosphate [cytosol] | several | - | UMNK88_1067 | -
phosphatidylglycerol transport via ABC system (n-C14:1, periplasm) | Phosphatidylglycerol (ditetradec-7-enoyl, n-C14:1) [cytosol] + ATP [cytosol] + H2O [cytosol] → Phosphatidylglycerol (ditetradec-7-enoyl, n-C14:1) [periplasm] + H+ [cytosol] + ADP [cytosol] + Phosphate [cytosol] | several | - | UMNK88_1067 | -
phosphatidylglycerol transport via ABC system (n-C16:0, periplasm) | Phosphatidylglycerol (dihexadecanoyl, n-C16:0) [cytosol] + ATP [cytosol] + H2O [cytosol] → H+ [cytosol] + Phosphatidylglycerol (dihexadecanoyl, n-C16:0) [periplasm] + ADP [cytosol] + Phosphate [cytosol] | several | - | UMNK88_1067 | -
phosphatidylglycerol transport via ABC system (n-C16:1, periplasm) | Phosphatidylglycerol (dihexadec-9-enoyl, n-C16:1) [cytosol] + ATP [cytosol] + H2O [cytosol] → Phosphatidylglycerol (dihexadec-9-enoyl, n-C16:1) [periplasm] + H+ [cytosol] + ADP [cytosol] + Phosphate [cytosol] | several | - | UMNK88_1067 | -
phosphatidylglycerol transport via ABC system (n-C18:0, periplasm) | ATP [cytosol] + Phosphatidylglycerol (dioctadecanoyl, n-C18:0) [cytosol] + H2O [cytosol] → Phosphatidylglycerol (dioctadecanoyl, n-C18:0) [periplasm] + H+ [cytosol] + ADP [cytosol] + Phosphate [cytosol] | several | - | UMNK88_1067 | -
phosphatidylglycerol transport via ABC system (n-C18:1, periplasm) | ATP [cytosol] + Phosphatidylglycerol (dioctadec-11-enoyl, n-C18:1) [cytosol] + H2O [cytosol] → H+ [cytosol] + Phosphatidylglycerol (dioctadec-11-enoyl, n-C18:1) [periplasm] + ADP [cytosol] + Phosphate [cytosol] | several | - | UMNK88_1067 | -
phosphatidylglycerophosphate transport via ABC system (n-C12:0, periplasm) | ATP [cytosol] + Phosphatidylglycerophosphate (didodecanoyl, n-C12:0) [cytosol] + H2O [cytosol] → ADP [cytosol] + Phosphatidylglycerophosphate (didodecanoyl, n-C12:0) [periplasm] + Phosphate [cytosol] + H+ [cytosol] | several | - | UMNK88_1067 | -
phosphatidylglycerophosphate transport via ABC system (n-C14:0, periplasm) | ATP [cytosol] + H2O [cytosol] + Phosphatidylglycerophosphate (ditetradecanoyl, n-C14:0) [cytosol] → Phosphatidylglycerophosphate (ditetradecanoyl, n-C14:0) [periplasm] + Phosphate [cytosol] + ADP [cytosol] + H+ [cytosol] | several | - | UMNK88_1067 | -
phosphatidylglycerophosphate transport via ABC system (n-C14:1, periplasm) | ATP [cytosol] + Phosphatidylglycerophosphate (ditetradec-7-enoyl, n-C14:1) [cytosol] + H2O [cytosol] → Phosphate [cytosol] + Phosphatidylglycerophosphate (ditetradec-7-enoyl, n-C14:1) [periplasm] + ADP [cytosol] + H+ [cytosol] | several | - | UMNK88_1067 | -
phosphatidylglycerophosphate transport via ABC system (n-C16:0, periplasm) | Phosphatidylglycerophosphate (dihexadecanoyl, n-C16:0) [cytosol] + ATP [cytosol] + H2O [cytosol] → Phosphatidylglycerophosphate (dihexadecanoyl, n-C16:0) [periplasm] + Phosphate [cytosol] + ADP [cytosol] + H+ [cytosol] | several | - | UMNK88_1067 | -
phosphatidylglycerophosphate transport via ABC system (n-C16:1, periplasm) | ATP [cytosol] + H2O [cytosol] + Phosphatidylglycerophosphate (dihexadec-9-enoyl, n-C16:1) [cytosol] → Phosphate [cytosol] + ADP [cytosol] + H+ [cytosol] + Phosphatidylglycerophosphate (dihexadec-9-enoyl, n-C16:1) [periplasm] | several | - | UMNK88_1067 | -
phosphatidylglycerophosphate transport via ABC system (n-C18:0, periplasm) | ATP [cytosol] + Phosphatidylglycerophosphate (dioctadecanoyl, n-C18:0) [cytosol] + H2O [cytosol] → Phosphatidylglycerophosphate (dioctadecanoyl, n-C18:0) [periplasm] + ADP [cytosol] + H+ [cytosol] + Phosphate [cytosol] | several | - | UMNK88_1067 | -
phosphatidylglycerophosphate transport via ABC system (n-C18:1, periplasm) | ATP [cytosol] + H2O [cytosol] + Phosphatidylglycerophosphate (dioctadec-11-enoyl, n-C18:1) [cytosol] → Phosphatidylglycerophosphate (dioctadec-11-enoyl, n-C18:1) [periplasm] + ADP [cytosol] + H+ [cytosol] + Phosphate [cytosol] | several | - | UMNK88_1067 | -
protoheme transport via ABC system (periplasm) | Protoheme [cytosol] + ATP [cytosol] + H2O [cytosol] → H+ [cytosol] + Protoheme [periplasm] + ADP [cytosol] + Phosphate [cytosol] | several | 3.6.3.41 | UMNK88_2748 and UMNK88_2747 and UMNK88_2746 and UMNK88_2745 and UMNK88_2744 | -
L-phenylalanine reversible transport via proton symport (periplasm) | H+ [periplasm] + L-Phenylalanine [periplasm] ⇌ L-Phenylalanine [cytosol] + H+ [cytosol] | several | - | UMNK88_1876 or UMNK88_110 or UMNK88_605 | -
Pantothenate sodium symporter (periplasm) | Sodium [periplasm] + (R)-Pantothenate [periplasm] → (R)-Pantothenate [cytosol] + Sodium [cytosol] | several | - | UMNK88_4018 | -
propanal transport via channel (periplasm) | Propanal [cytosol] ⇌ Propanal [periplasm] | several | - | - | -
Na+/Propionate symporter (periplasm) | Sodium [periplasm] + Propionate (n-C3:0) [periplasm] → Propionate (n-C3:0) [cytosol] + Sodium [cytosol] | several | - | UMNK88_1172 | -
3-phenylpropionate transport via proton symport, reversible (periplasm) | H+ [periplasm] + Phenylpropanoate [periplasm] ⇌ Phenylpropanoate [cytosol] + H+ [cytosol] | several | - | UMNK88_3188 | -
L-Prolinylglycine (Pro-Gly) transport via ABC system (periplasm) | ATP [cytosol] + L-Prolinylglycine [periplasm] + H2O [cytosol] → L-Prolinylglycine [cytosol] + ADP [cytosol] + H+ [cytosol] + Phosphate [cytosol] | several | - | UMNK88_4326 and UMNK88_4324 and UMNK88_4323 and UMNK88_4322 and UMNK88_4321 | -
L-proline transport via ABC system (periplasm) | L-Proline [periplasm] + ATP [cytosol] + H2O [cytosol] → L-Proline [cytosol] + ADP [cytosol] + H+ [cytosol] + Phosphate [cytosol] | several | - | UMNK88_3346 and UMNK88_3347 and UMNK88_3348 | -
L-proline reversible transport via proton symport (periplasm) | H+ [periplasm] + L-Proline [periplasm] ⇌ L-Proline [cytosol] + H+ [cytosol] | several | - | UMNK88_4975 | -
Na+/Proline-L symporter (periplasm) | Sodium [periplasm] + L-Proline [periplasm] → L-Proline [cytosol] + Sodium [cytosol] | several | - | UMNK88_1172 | -
psicoselysine transport via proton symport (periplasm) | H+ [periplasm] + psicoselysine [periplasm] → psicoselysine [cytosol] + H+ [cytosol] | several | - | UMNK88_4136 | -
putrescine transport via ABC system (periplasm) | ATP [cytosol] + H2O [cytosol] + Putrescine [periplasm] → Putrescine [cytosol] + ADP [cytosol] + H+ [cytosol] + Phosphate [cytosol] | several | 3.6.3.31 | (UMNK88_950 and UMNK88_951 and UMNK88_952 and UMNK88_953) or (UMNK88_1456 and UMNK88_1455 and UMNK88_1395 and UMNK88_1394) or (UMNK88_1843 and UMNK88_1844 and UMNK88_1845 and UMNK88_1846) | -
putrescine/ornithine antiporter (periplasm) | Putrescine [periplasm] + Ornithine [cytosol] ⇌ Putrescine [cytosol] + Ornithine [periplasm] | several | - | UMNK88_728 | -
arginine/ornithine antiporter (periplasm) | L-Arginine [periplasm] + Ornithine [cytosol] ⇌ Ornithine [periplasm] + L-Arginine [cytosol] | several | - | UMNK88_2064 | -
Arginine/agmatine antiport (periplasm) | Agmatine [cytosol] + L-Arginine [periplasm] ⇌ L-Arginine [cytosol] + Agmatine [periplasm] | several | - | UMNK88_4979 | -
L-arginine transport out via proton antiport (cytoplasm to periplasm) | H+ [periplasm] + L-Arginine [cytosol] → L-Arginine [periplasm] + H+ [cytosol] | several | - | UMNK88_3619 | -
L-arginine transport via ABC system (periplasm) | ATP [cytosol] + L-Arginine [periplasm] + H2O [cytosol] → Phosphate [cytosol] + ADP [cytosol] + L-Arginine [cytosol] + H+ [cytosol] | several | 3.6.3.21 | (UMNK88_2861 and UMNK88_2858 and UMNK88_2857 and UMNK88_2859) or (UMNK88_959 and UMNK88_956 and UMNK88_957 and UMNK88_960 and UMNK88_958) | -
ornithine transport via ABC system (periplasm) | ATP [cytosol] + Ornithine [periplasm] + H2O [cytosol] → H+ [cytosol] + Phosphate [cytosol] + ADP [cytosol] + Ornithine [cytosol] | several | 3.6.3.21 | UMNK88_2861 and UMNK88_2858 and UMNK88_2857 and UMNK88_2859 | -
putrescine transport in via proton symport | H+ [periplasm] + Putrescine [periplasm] → Putrescine [cytosol] + H+ [cytosol] | several | - | UMNK88_1629 or UMNK88_728 | -
pyridoxamine import | Pyridoxamine [periplasm] → Pyridoxamine [cytosol] | several | - | - | -
pyridoxine import | Pyridoxine [periplasm] → Pyridoxine [cytosol] | several | - | - | -
pyridoxal import | Pyridoxal [periplasm] → Pyridoxal [cytosol] | several | - | - | -
Quinate transport (periplasm) | Quinate [periplasm] ⇌ Quinate [cytosol] | several | - | - | -
D-ribose transport via ABC system (periplasm) | D-Ribose [periplasm] + ATP [cytosol] + H2O [cytosol] → D-Ribose [cytosol] + ADP [cytosol] + H+ [cytosol] + Phosphate [cytosol] | several | 3.6.3.17 | (UMNK88_5177 and UMNK88_5174 and UMNK88_5175 and UMNK88_5176) or (UMNK88_4561 and UMNK88_4563 and UMNK88_4562 and UMNK88_4560) or (UMNK88_4952 and UMNK88_4953 and UMNK88_4951) | -
L-rhamnose transport via proton symport (periplasm) | H+ [periplasm] + L-Rhamnose [periplasm] → L-Rhamnose [cytosol] + H+ [cytosol] | several | - | UMNK88_4743 | -
D-sorbitol transport via PEP:Pyr PTS (periplasm) | D-Sorbitol [periplasm] + Phosphoenolpyruvate [cytosol] → Pyruvate [cytosol] + D-Sorbitol 6-phosphate [cytosol] | several | - | UMNK88_3017 and UMNK88_3018 and UMNK88_3374 and UMNK88_3376 and UMNK88_3375 | -
L-serine reversible transport via proton symport (periplasm) | L-Serine [periplasm] + H+ [periplasm] ⇌ L-Serine [cytosol] + H+ [cytosol] | several | - | UMNK88_3481 or UMNK88_3871 | -
L-serine via sodium symport (periplasm) | L-Serine [periplasm] + Sodium [periplasm] → L-Serine [cytosol] + Sodium [cytosol] | several | - | UMNK88_3845 | -
shikimate transport in via proton symport (periplasm) | H+ [periplasm] + Shikimate [periplasm] → Shikimate [cytosol] + H+ [cytosol] | several | - | UMNK88_2503 | -
sucrose transport via PEP:Pyr  (periplasm) | Phosphoenolpyruvate [cytosol] + Sucrose [periplasm] → Sucrose 6-phosphate [cytosol] + Pyruvate [cytosol] | several | - | UMNK88_3019 and UMNK88_3032 and UMNK88_3017 and UMNK88_3018 | -
sulfoacetate transport via ABC system (periplasm) | sulfoacetate [periplasm] + ATP [cytosol] + H2O [cytosol] → sulfoacetate [cytosol] + ADP [cytosol] + H+ [cytosol] + Phosphate [cytosol] | several | - | UMNK88_1091 and UMNK88_1088 and UMNK88_1089 | -
D-tartrate transport via proton symport (3 H) (periplasm) | 3 H+ [periplasm] + D-tartrate [periplasm] → D-tartrate [cytosol] + 3 H+ [cytosol] | several | - | UMNK88_4987 | -
taurine transport via ABC system (periplasm) | ATP [cytosol] + Taurine [periplasm] + H2O [cytosol] → Taurine [cytosol] + ADP [cytosol] + H+ [cytosol] + Phosphate [cytosol] | several | 3.6.3.36 | UMNK88_415 and UMNK88_416 and UMNK88_417 | -
thiol:disulfide reductase (DsbC) | protein disulfide isomerase II (oxidized) [periplasm] + fused thiol:disulfide interchange protein (reduced) [cytosol] → fused thiol:disulfide interchange protein (oxidized) [cytosol] + protein disulfide isomerase II (reduced) [periplasm] | several | - | UMNK88_3586 and UMNK88_5074 | -
thiol:disulfide reductase (DsbG) | periplasmic disulfide isomerase/thiol-disulphide oxidase (oxidized) [periplasm] + fused thiol:disulfide interchange protein (reduced) [cytosol] → periplasmic disulfide isomerase/thiol-disulphide oxidase (reduced) [periplasm] + fused thiol:disulfide interchange protein (oxidized) [cytosol] | several | - | UMNK88_5074 and UMNK88_639 | -
thymidine transport in via proton symport (periplasm) | H+ [periplasm] + Thymidine [periplasm] → Thymidine [cytosol] + H+ [cytosol] | several | - | UMNK88_2992 or UMNK88_3663 | -
thymidine transport in via proton symport, reversible (periplasm) | H+ [periplasm] + Thymidine [periplasm] ⇌ Thymidine [cytosol] + H+ [cytosol] | several | - | UMNK88_3007 | -
thiamine transport via ABC system (periplasm) | Thiamin [periplasm] + ATP [cytosol] + H2O [cytosol] → ADP [cytosol] + H+ [cytosol] + Thiamin [cytosol] + Phosphate [cytosol] | several | - | UMNK88_66 and UMNK88_65 and UMNK88_64 | -
thymine transport out via proton antiport (periplasm) | H+ [periplasm] + Thymine [cytosol] → H+ [cytosol] + Thymine [periplasm] | several | - | - | -
trehalose transport via PEP:Pyr PTS (periplasm) | Phosphoenolpyruvate [cytosol] + Trehalose [periplasm] → alpha,alpha'-Trehalose 6-phosphate [cytosol] + Pyruvate [cytosol] | several | 2.7.1.69 | UMNK88_3019 and UMNK88_3017 and UMNK88_3018 and UMNK88_5187 | -
L-tryptophan reversible transport via proton symport (periplasm) | H+ [periplasm] + L-Tryptophan [periplasm] ⇌ H+ [cytosol] + L-Tryptophan [cytosol] | several | - | UMNK88_3921 or UMNK88_4518 or UMNK88_1876 or UMNK88_110 | -
L-tyrosine reversible transport via proton symport (periplasm) | L-Tyrosine [periplasm] + H+ [periplasm] ⇌ H+ [cytosol] + L-Tyrosine [cytosol] | several | - | UMNK88_1876 or UMNK88_2381 or UMNK88_110 or UMNK88_605 | -
uracil transport in via proton symport (periplasm) | H+ [periplasm] + Uracil [periplasm] → Uracil [cytosol] + H+ [cytosol] | several | - | UMNK88_3093 | -
uracil transport in via proton symport, reversible (periplasm) | H+ [periplasm] + Uracil [periplasm] ⇌ Uracil [cytosol] + H+ [cytosol] | several | - | UMNK88_1161 | -
Urea transport via facilitate diffusion (periplasm) | Urea [periplasm] ⇌ Urea [cytosol] | several | - | UMNK88_4764 | -
uridine transport in via proton symport (periplasm) | Uridine [periplasm] + H+ [periplasm] → Uridine [cytosol] + H+ [cytosol] | several | - | UMNK88_2992 or UMNK88_3663 | -
uridine transport in via proton symport, reversible (periplasm) | H+ [periplasm] + Uridine [periplasm] ⇌ Uridine [cytosol] + H+ [cytosol] | several | - | UMNK88_3007 | -
L-valine transport via ABC system (periplasm) | L-Valine [periplasm] + ATP [cytosol] + H2O [cytosol] → L-Valine [cytosol] + ADP [cytosol] + H+ [cytosol] + Phosphate [cytosol] | several | - | UMNK88_4223 and UMNK88_4224 and UMNK88_4226 and UMNK88_4230 and UMNK88_4225 | -
L-valine reversible transport via proton symport (periplasm) | H+ [periplasm] + L-Valine [periplasm] ⇌ L-Valine [cytosol] + H+ [cytosol] | several | - | UMNK88_451 or (UMNK88_3352 and UMNK88_3351) | -
xanthine transport in via proton symport (periplasm) | Xanthine [periplasm] + H+ [periplasm] → H+ [cytosol] + Xanthine [cytosol] | several | - | UMNK88_4459 or UMNK88_3574 | -
xanthine reversible transport (periplasm) | Xanthine [periplasm] ⇌ Xanthine [cytosol] | several | - | - | -
Xanthosine transport via proton symport (periplasm) | H+ [periplasm] + Xanthosine [periplasm] ⇌ H+ [cytosol] + Xanthosine [cytosol] | several | - | UMNK88_3007 | -
L-xylulose transport in via proton symport (periplasm) | H+ [periplasm] + L-Xylulose [periplasm] → L-Xylulose [cytosol] + H+ [cytosol] | several | - | UMNK88_4362 and UMNK88_4363 and UMNK88_4364 | -
D-xylose transport via ABC system (periplasm) | ATP [cytosol] + H2O [cytosol] + D-Xylose [periplasm] → ADP [cytosol] + D-Xylose [cytosol] + H+ [cytosol] + Phosphate [cytosol] | several | - | UMNK88_4351 and UMNK88_4352 and UMNK88_4353 | -
D-xylose transport in via proton symport (periplasm) | H+ [periplasm] + D-Xylose [periplasm] → D-Xylose [cytosol] + H+ [cytosol] | several | - | UMNK88_4885 | -
1-deoxy-d-xyluose transport | 1-deoxy-D-xylulose [periplasm] + H+ [periplasm] → H+ [cytosol] + 1-deoxy-D-xylulose [cytosol] | several | - | - | -
4-hydroxy-L-threonine transport | H+ [periplasm] + 4-Hydroxy-L-threonine [periplasm] ⇌ 4-Hydroxy-L-threonine [cytosol] + H+ [cytosol] | several | - | UMNK88_3871 | -
N-Acetyl-D-galactosamine transport via PEP:Pyr PTS  (periplasm) | Phosphoenolpyruvate [cytosol] + N-Acetyl-D-galactosamine [periplasm] → Pyruvate [cytosol] + N Acetyl D galactosamine 6 phosphate [cytosol] | several | - | UMNK88_3890 and UMNK88_3891 and UMNK88_3892 and UMNK88_3893 and UMNK88_3894 | -
L-arabinose transport via ABC system (periplasm) | ATP [cytosol] + H2O [cytosol] + L-Arabinose [periplasm] → L-Arabinose [cytosol] + ADP [cytosol] + H+ [cytosol] + Phosphate [cytosol] | several | 3.6.3.17 | UMNK88_2371 and UMNK88_2370 and UMNK88_2369 | -
L-arabinose transport via proton symport (periplasm) | H+ [periplasm] + L-Arabinose [periplasm] ⇌ L-Arabinose [cytosol] + H+ [cytosol] | several | - | UMNK88_3526 | -
L-arabinose transport via proton antiport (periplasm) | H+ [periplasm] + L-Arabinose [cytosol] → L-Arabinose [periplasm] + H+ [cytosol] | several | - | UMNK88_1949 | -
Lysine/Cadaverine antiporter (periplasm) | 1,5-Diaminopentane [cytosol] + H+ [periplasm] + L-Lysine [periplasm] → L-Lysine [cytosol] + H+ [cytosol] + 1,5-Diaminopentane [periplasm] | several | - | UMNK88_4999 | -
L-lysine transport out via proton antiport (cytoplasm to periplasm) | H+ [periplasm] + L-Lysine [cytosol] → L-Lysine [periplasm] + H+ [cytosol] | several | - | UMNK88_3619 | -
L-lysine transport via ABC system (periplasm) | L-Lysine [periplasm] + ATP [cytosol] + H2O [cytosol] → L-Lysine [cytosol] + ADP [cytosol] + H+ [cytosol] + Phosphate [cytosol] | several | 3.6.3.21 | UMNK88_2861 and UMNK88_2858 and UMNK88_2857 and UMNK88_2859 | -
L-lysine transport in via proton symport (periplasm) | H+ [periplasm] + L-Lysine [periplasm] → L-Lysine [cytosol] + H+ [cytosol] | several | - | UMNK88_2701 | -
D-carnitine transport via ABC system (periplasm) | ATP [cytosol] + D-Carnitine [periplasm] + H2O [cytosol] → ADP [cytosol] + D-Carnitine [cytosol] + H+ [cytosol] + Phosphate [cytosol] | several | - | UMNK88_3346 and UMNK88_3347 and UMNK88_3348 | -
D-carnitine outward transport (H+ antiport) | H+ [periplasm] + D-Carnitine [periplasm] ⇌ D-Carnitine [cytosol] + H+ [cytosol] | several | - | UMNK88_4975 | -
L-carnitine/D-carnitine antiporter (periplasm) | L-Carnitine [periplasm] + D-Carnitine [cytosol] → D-Carnitine [periplasm] + L-Carnitine [cytosol] | several | - | UMNK88_40 | -
L-cysteine export via ABC system (cytoplasm to periplasm) | L-Cysteine [cytosol] + ATP [cytosol] + H2O [cytosol] → L-Cysteine [periplasm] + ADP [cytosol] + H+ [cytosol] + Phosphate [cytosol] | several | 3.6.3.21 | UMNK88_982 and UMNK88_983 | -
L-cysteine uptake via ABC system (periplasm) | L-Cysteine [periplasm] + ATP [cytosol] + H2O [cytosol] → L-Cysteine [cytosol] + H+ [cytosol] + ADP [cytosol] + Phosphate [cytosol] | several | 3.6.3.21 | - | -
L-cysteine export via facilitated transport | L-Cysteine [cytosol] → L-Cysteine [periplasm] | several | - | UMNK88_3231 or UMNK88_1960 | -
formate transport via proton symport (uptake only, periplasm) | H+ [periplasm] + Formate [periplasm] → Formate [cytosol] + H+ [cytosol] | several | - | UMNK88_1056 or UMNK88_3088 | -
formate transport via diffusion (cytoplasm to periplasm) | Formate [cytosol] → Formate [periplasm] | several | - | UMNK88_1056 or UMNK88_3088 | -
glutathione export via ABC system (cytoplasm to periplasm) | Reduced glutathione [cytosol] + ATP [cytosol] + H2O [cytosol] → Reduced glutathione [periplasm] + ADP [cytosol] + H+ [cytosol] + Phosphate [cytosol] | several | - | UMNK88_982 and UMNK88_983 | -
Reduced glutathione via ABC system (periplasm) | Reduced glutathione [periplasm] + ATP [cytosol] + H2O [cytosol] → Reduced glutathione [cytosol] + ADP [cytosol] + H+ [cytosol] + Phosphate [cytosol] | several | - | UMNK88_870 and UMNK88_871 and UMNK88_872 and UMNK88_873 | -
Lactose transport via proton aniport (periplasm) | H+ [periplasm] + Lactose [cytosol] → Lactose [periplasm] + H+ [cytosol] | several | - | UMNK88_2717 or UMNK88_69 or UMNK88_1949 | -
Lactose transport via proton symport (periplasm) | H+ [periplasm] + Lactose [periplasm] ⇌ Lactose [cytosol] + H+ [cytosol] | several | - | UMNK88_393 | -
melibiose transport in via symport (periplasm) | H+ [periplasm] + Melibiose [periplasm] → Melibiose [cytosol] + H+ [cytosol] | several | - | UMNK88_4984 | -
melibiose transport in via antiport (periplasm) | Melibiose [cytosol] + H+ [periplasm] → H+ [cytosol] + Melibiose [periplasm] | several | - | UMNK88_1949 | -
spermidine transport via ABC system (periplasm) | Spermidine [periplasm] + ATP [cytosol] + H2O [cytosol] → H+ [cytosol] + Spermidine [cytosol] + ADP [cytosol] + Phosphate [cytosol] | several | 3.6.3.31 | (UMNK88_1456 and UMNK88_1455 and UMNK88_1395 and UMNK88_1394) or (UMNK88_1843 and UMNK88_1844 and UMNK88_1845 and UMNK88_1846) | -
spermidine transport out via proton antiport (periplasm) | Spermidine [cytosol] + H+ [periplasm] → Spermidine [periplasm] + H+ [cytosol] | several | - | UMNK88_2058 and UMNK88_2059 | -
L-threonine transport via ABC system (periplasm) | L-Threonine [periplasm] + ATP [cytosol] + H2O [cytosol] → L-Threonine [cytosol] + ADP [cytosol] + H+ [cytosol] + Phosphate [cytosol] | several | - | UMNK88_4223 and UMNK88_4224 and UMNK88_4226 and UMNK88_4230 and UMNK88_4225 | -
L-threonine efflux transport via proton antiport (periplasm) | H+ [periplasm] + L-Threonine [cytosol] → L-Threonine [periplasm] + H+ [cytosol] | several | - | UMNK88_853 or UMNK88_4636 | -
L-threonine reversible transport via proton symport (periplasm) | H+ [periplasm] + L-Threonine [periplasm] ⇌ L-Threonine [cytosol] + H+ [cytosol] | several | - | UMNK88_3871 | -
L-threonine  via sodium symport (periplasm) | Sodium [periplasm] + L-Threonine [periplasm] → L-Threonine [cytosol] + Sodium [cytosol] | several | - | UMNK88_3845 | -
D-arabinose transport via proton antiport (periplasm) | H+ [periplasm] + D-Arabinose [cytosol] → H+ [cytosol] + D-Arabinose [periplasm] | several | - | UMNK88_1949 | -
D-arabinose transport via proton symport (periplasm) | H+ [periplasm] + D-Arabinose [periplasm] ⇌ D-Arabinose [cytosol] + H+ [cytosol] | several | - | UMNK88_3526 | -
D-arabinose transport via ABC system (periplasm) | ATP [cytosol] + H2O [cytosol] + D-Arabinose [periplasm] → ADP [cytosol] + D-Arabinose [cytosol] + Phosphate [cytosol] + H+ [cytosol] | several | - | UMNK88_2371 and UMNK88_2370 and UMNK88_2369 | -